A KEGG organism pathway
Organism: Myotis yumanensis (Yuma myotis) (Eukaryotes > Animals > Mammals > Chiroptera)
Genes are placed on KEGG's reference pathway by orthology. The organism may not use every step.

Reaction sequence 1
1) beta-D-Glucose 6-phosphate => D-Glucono-1,5-lactone 6-phosphate. beta-D-Glucose 6-phosphate + NADP+ <=> D-Glucono-1,5-lactone 6-phosphate + NADPH + H+ (R02736, EC 1.1.1.363, 1.1.1.49). Catalysed by glucose-6-phosphate 1-dehydrogenase: G6PD (138993751); hexose-6-phosphate dehydrogenase: H6PD (139002842). Alternatively: beta-D-Glucose 6-phosphate + NAD+ <=> D-Glucono-1,5-lactone 6-phosphate + NADH + H+ (R10907, EC 1.1.1.363). Catalysed by glucose-6-phosphate 1-dehydrogenase: G6PD.
2) D-Glucono-1,5-lactone 6-phosphate => 6-Phospho-D-gluconate. D-Glucono-1,5-lactone 6-phosphate + H2O <=> 6-Phospho-D-gluconate (R02035, EC 3.1.1.31). Catalysed by 6-phosphogluconolactonase: PGLS (139011118); hexose-6-phosphate dehydrogenase: H6PD.
3) 6-Phospho-D-gluconate => D-Ribulose 5-phosphate. 6-Phospho-D-gluconate + NADP+ <=> D-Ribulose 5-phosphate + CO2 + NADPH + H+ (R01528, EC 1.1.1.44). Catalysed by 6-phosphogluconate dehydrogenase: PGD (139002855). Alternatively: 6-Phospho-D-gluconate + NAD+ <=> D-Ribulose 5-phosphate + CO2 + NADH + H+ (R10221, EC 1.1.1.343). Catalysed by 6-phosphogluconate dehydrogenase: PGD.
4) D-Ribulose 5-phosphate <=> D-Xylulose 5-phosphate (R01529, EC 5.1.3.1). Catalysed by ribulose-phosphate 3-epimerase: RPE (139014976).
5) From the product of step 3: D-Ribulose 5-phosphate <=> D-Ribose 5-phosphate. D-Ribose 5-phosphate <=> D-Ribulose 5-phosphate (R01056, EC 5.3.1.6). Catalysed by ribose 5-phosphate isomerase A: RPIA (139003690).
6) D-Ribose 5-phosphate + D-Xylulose 5-phosphate <=> Sedoheptulose 7-phosphate + D-Glyceraldehyde 3-phosphate. Sedoheptulose 7-phosphate + D-Glyceraldehyde 3-phosphate <=> D-Ribose 5-phosphate + D-Xylulose 5-phosphate (R01641, EC 2.2.1.1). Catalysed by transketolase: TKT (138992213), TKTL2 (139011762).
7) Sedoheptulose 7-phosphate + D-Glyceraldehyde 3-phosphate <=> D-Erythrose 4-phosphate + D-Fructose 6-phosphate (R08575, EC 2.2.1.2). Catalysed by transaldolase: TALDO1 (139018592).
8) D-Erythrose 4-phosphate + D-Xylulose 5-phosphate <=> D-Fructose 6-phosphate + D-Glyceraldehyde 3-phosphate. D-Fructose 6-phosphate + D-Glyceraldehyde 3-phosphate <=> D-Erythrose 4-phosphate + D-Xylulose 5-phosphate (R01067, EC 2.2.1.1). Catalysed by transketolase: TKT, TKTL2.
9) D-Fructose 6-phosphate <=> alpha-D-Glucose 6-phosphate. alpha-D-Glucose 6-phosphate <=> D-Fructose 6-phosphate (R13199, EC 5.3.1.9). Catalysed by glucose-6-phosphate isomerase: GPI (138997442).
10) alpha-D-Glucose 6-phosphate <=> beta-D-Glucose 6-phosphate (R02739, EC 5.3.1.9). Catalysed by glucose-6-phosphate isomerase: GPI.

Reaction sequence 2
1) alpha-D-Glucose => alpha-D-Glucose 6-phosphate. ATP + alpha-D-Glucose <=> ADP + alpha-D-Glucose 6-phosphate (R01786, EC 2.7.1.1, 2.7.1.2). Catalysed by hexokinase: HK3 (139010530), HK2 (139020036), HKDC1 (139021977), HK1 (139021978); glucokinase: GCK (139016614). Alternatively: alpha-D-Glucose + ADP <=> alpha-D-Glucose 6-phosphate + AMP (R09085, EC 2.7.1.147). Catalysed by ADP-dependent glucokinase: ADPGK (139020822).
2) alpha-D-Glucose 6-phosphate <=> D-Fructose 6-phosphate. Reaction R13199 (GPI), as in step 9 of reaction sequence 1.
3) D-Fructose 6-phosphate => D-Fructose 1,6-bisphosphate. ATP + D-Fructose 6-phosphate <=> ADP + D-Fructose 1,6-bisphosphate (R00756, EC 2.7.1.11). Catalysed by 6-phosphofructokinase 1: PFKP (138992409), PFKL (139004233), PFKM (139007186).
4) D-Fructose 1,6-bisphosphate <=> Glycerone phosphate + D-Glyceraldehyde 3-phosphate (R01068, EC 4.1.2.13). Catalysed by fructose-bisphosphate aldolase, class I: ALDOC (138994036), ALDOA (139009291), ALDOB (139020941).
5) Glycerone phosphate <=> D-Glyceraldehyde 3-phosphate. D-Glyceraldehyde 3-phosphate <=> Glycerone phosphate (R01015, EC 5.3.1.1). Catalysed by triosephosphate isomerase (TIM): 139005024, TPI1 (139007387).
6) D-Glyceraldehyde 3-phosphate <=> 3-Phospho-D-glyceroyl phosphate. D-Glyceraldehyde 3-phosphate + Orthophosphate + NAD+ <=> 3-Phospho-D-glyceroyl phosphate + NADH + H+ (R01061, EC 1.2.1.12). Catalysed by glyceraldehyde 3-phosphate dehydrogenase (phosphorylating): 139005045, GAPDH (139007405), 139015289, 139019957.
7) 3-Phospho-D-glyceroyl phosphate <=> 3-Phospho-D-glycerate. ATP + 3-Phospho-D-glycerate <=> ADP + 3-Phospho-D-glyceroyl phosphate (R01512, EC 2.7.2.3). Catalysed by phosphoglycerate kinase: PGK2 (139013189), 139022115.
8) 3-Phospho-D-glycerate <=> 2-Phospho-D-glycerate. 2-Phospho-D-glycerate <=> 3-Phospho-D-glycerate (R01518, EC 5.4.2.11). Catalysed by 2,3-bisphosphoglycerate-dependent phosphoglycerate mutase: PGAM2 (139017063), PGAM1 (139021853).
9) 2-Phospho-D-glycerate <=> Phosphoenolpyruvate. 2-Phospho-D-glycerate <=> Phosphoenolpyruvate + H2O (R00658, EC 4.2.1.11). Catalysed by enolase 1/2/3: ENO3 (138994041), 139001254, ENO1 (139002838), ENO2 (139007383); enolase 4: ENO4 (139021706).
10) Phosphoenolpyruvate => Pyruvate. ATP + Pyruvate <=> ADP + Phosphoenolpyruvate (R00200, EC 2.7.1.40). Catalysed by pyruvate kinase: PKM (139020914); pyruvate kinase isozymes R/L: PKLR (138996336).

Reaction sequence 3
1) Acetyl-CoA + Oxaloacetate <=> Citrate. Citrate + CoA <=> Acetyl-CoA + H2O + Oxaloacetate (R00351, EC 2.3.3.1). Catalysed by citrate synthase: CS (139007031).
2) Citrate => Isocitrate. Citrate <=> cis-Aconitate + H2O (R01325, EC 4.2.1.3). Catalysed by aconitate hydratase: ACO1 (138998828), ACO2 (139007607). Then: Isocitrate <=> cis-Aconitate + H2O (R01900, EC 4.2.1.3). Catalysed by aconitate hydratase: ACO1, ACO2. Alternatively: Citrate <=> Isocitrate (R01324, EC 4.2.1.3). Catalysed by aconitate hydratase: ACO1, ACO2.
3) Isocitrate => 2-Oxoglutarate. Isocitrate + NADP+ <=> Oxalosuccinate + NADPH + H+ (R01899, EC 1.1.1.42). Catalysed by isocitrate dehydrogenase: IDH2 (138998484), IDH1 (139014971). Then: Oxalosuccinate <=> 2-Oxoglutarate + CO2 (R00268, EC 1.1.1.42). Catalysed by isocitrate dehydrogenase: IDH2, IDH1. Alternatively: Isocitrate + NADP+ <=> 2-Oxoglutarate + CO2 + NADPH + H+ (R00267, EC 1.1.1.42). Catalysed by isocitrate dehydrogenase: IDH2, IDH1. Alternatively: Isocitrate + NAD+ <=> 2-Oxoglutarate + CO2 + NADH + H+ (R00709, EC 1.1.1.41). Catalysed by isocitrate dehydrogenase (NAD+): IDH3A (138998507), IDH3G (139010562), IDH3B (139013753).
4) 2-Oxoglutarate + Enzyme N6-(lipoyl)lysine => [Dihydrolipoyllysine-residue succinyltransferase] S-succinyldihydrolipoyllysine. 2-Oxoglutarate + Thiamin diphosphate <=> 3-Carboxy-1-hydroxypropyl-ThPP + CO2 (R00621, EC 1.2.4.2). Catalysed by 2-oxoglutarate dehydrogenase E1 component: OGDH (139016607), OGDHL (139022105). Then: 3-Carboxy-1-hydroxypropyl-ThPP + Enzyme N6-(lipoyl)lysine <=> [Dihydrolipoyllysine-residue succinyltransferase] S-succinyldihydrolipoyllysine + Thiamin diphosphate (R03316, EC 1.2.4.2). Catalysed by 2-oxoglutarate dehydrogenase E1 component: OGDH, OGDHL. Alternatively: 2-Oxoglutarate + Enzyme N6-(lipoyl)lysine <=> [Dihydrolipoyllysine-residue succinyltransferase] S-succinyldihydrolipoyllysine + CO2 (R01700, EC 1.2.4.2). Catalysed by 2-oxoglutarate dehydrogenase E1 component: OGDH, OGDHL.
5) [Dihydrolipoyllysine-residue succinyltransferase] S-succinyldihydrolipoyllysine => Succinyl-CoA + Enzyme N6-(dihydrolipoyl)lysine. Succinyl-CoA + Enzyme N6-(dihydrolipoyl)lysine <=> CoA + [Dihydrolipoyllysine-residue succinyltransferase] S-succinyldihydrolipoyllysine (R02570, EC 2.3.1.61). Catalysed by 2-oxoglutarate dehydrogenase E2 component (dihydrolipoamide succinyltransferase): DLST (139011198).
6) Enzyme N6-(dihydrolipoyl)lysine => Enzyme N6-(lipoyl)lysine. Enzyme N6-(dihydrolipoyl)lysine + NAD+ <=> Enzyme N6-(lipoyl)lysine + NADH + H+ (R07618, EC 1.8.1.4). Catalysed by dihydrolipoyl dehydrogenase: DLD (139016519).
7) Succinyl-CoA <=> Succinate. GTP + Succinate + CoA <=> GDP + Orthophosphate + Succinyl-CoA (R00432, EC 6.2.1.4). Catalysed by succinyl-CoA synthetase alpha subunit: SUCLG1 (139020043); succinyl-CoA synthetase beta subunit: SUCLG2 (138992285), SUCLA2 (139006663). Alternatively: ITP + Succinate + CoA <=> IDP + Orthophosphate + Succinyl-CoA (R00727, EC 6.2.1.4). Catalysed by succinyl-CoA synthetase alpha subunit: SUCLG1; succinyl-CoA synthetase beta subunit: SUCLG2, SUCLA2.
8) Succinate <=> Fumarate. Quinone + Succinate <=> Hydroquinone + Fumarate (R02164, EC 1.3.5.1). Catalysed by succinate dehydrogenase (ubiquinone) flavoprotein subunit: SDHA (139008598); succinate dehydrogenase (ubiquinone) iron-sulfur subunit: SDHB (139002922); succinate dehydrogenase (ubiquinone) cytochrome b560 subunit: SDHC (138996297); succinate dehydrogenase (ubiquinone) membrane anchor subunit: SDHD (139017519), 139020517.
9) Fumarate <=> (S)-Malate. (S)-Malate <=> Fumarate + H2O (R01082, EC 4.2.1.2). Catalysed by fumarate hydratase, class II: FH (138999107).
10) (S)-Malate <=> Oxaloacetate. (S)-Malate + NAD+ <=> Oxaloacetate + NADH + H+ (R00342, EC 1.1.1.37). Catalysed by malate dehydrogenase: MDH1 (139019942); malate dehydrogenase: MDH2 (139008945).

Reaction sequence 4
1) Glycine + Lipoylprotein <=> [Protein]-S8-aminomethyldihydrolipoyllysine + CO2 (R03425, EC 1.4.4.2). Catalysed by glycine cleavage system P protein (glycine dehydrogenase): GLDC (139021251).
2) [Protein]-S8-aminomethyldihydrolipoyllysine + Tetrahydrofolate <=> Dihydrolipoylprotein + 5,10-Methylenetetrahydrofolate + Ammonia (R04125, EC 2.1.2.10). Catalysed by glycine cleavage system T protein (aminomethyltransferase): AMT (138992456).
3) Dihydrolipoylprotein => Lipoylprotein. Dihydrolipoylprotein + NAD+ <=> Lipoylprotein + NADH + H+ (R03815, EC 1.8.1.4). Catalysed by dihydrolipoyl dehydrogenase: DLD.
4) From the substrate of step 2: Glycine + Tetrahydrofolate => Ammonia + 5,10-Methylenetetrahydrofolate. Glycine + Tetrahydrofolate + NAD+ <=> 5,10-Methylenetetrahydrofolate + Ammonia + CO2 + NADH + H+ (R01221, EC 1.4.1.27). Catalysed by glycine cleavage system P protein (glycine dehydrogenase): GLDC; dihydrolipoyl dehydrogenase: DLD; glycine cleavage system T protein (aminomethyltransferase): AMT; glycine cleavage system H protein: GCSH (138996812), 139015804.

Reaction sequence 5
1) 3-Phospho-D-glycerate => 3-Phosphonooxypyruvate. 3-Phospho-D-glycerate + NAD+ <=> 3-Phosphonooxypyruvate + NADH + H+ (R01513, EC 1.1.1.95). Catalysed by D-3-phosphoglycerate dehydrogenase / 2-oxoglutarate reductase: PHGDH (138996239).
2) 3-Phosphonooxypyruvate => O-Phospho-L-serine. O-Phospho-L-serine + 2-Oxoglutarate <=> 3-Phosphonooxypyruvate + L-Glutamate (R04173, EC 2.6.1.52). Catalysed by phosphoserine aminotransferase: PSAT1 (139021166).
3) O-Phospho-L-serine => L-Serine. O-Phospho-L-serine + H2O <=> L-Serine + Orthophosphate (R00582, EC 3.1.3.3). Catalysed by phosphoserine phosphatase: PSPH (139009006).

Reaction sequence 6
1) Propanoyl-CoA => (S)-Methylmalonyl-CoA. ATP + Propanoyl-CoA + HCO3- <=> ADP + Orthophosphate + (S)-Methylmalonyl-CoA (R01859, EC 6.4.1.3). Catalysed by propionyl-CoA carboxylase alpha subunit: PCCA (139006102); propionyl-CoA carboxylase beta subunit: PCCB (139022378).
2) (S)-Methylmalonyl-CoA => (R)-Methylmalonyl-CoA. (R)-Methylmalonyl-CoA <=> (S)-Methylmalonyl-CoA (R02765, EC 5.1.99.1). Catalysed by methylmalonyl-CoA/ethylmalonyl-CoA epimerase: MCEE (138998370).
3) (R)-Methylmalonyl-CoA <=> Succinyl-CoA (R00833, EC 5.4.99.2). Catalysed by methylmalonyl-CoA mutase: MMUT (139012453).

Reaction sequence 7 (genes listed for only part of it)
1) CO2 + D-Ribulose 1,5-bisphosphate => 3-Phospho-D-glycerate. Reaction R00024. No gene is listed for this step.
2) 3-Phospho-D-glycerate <=> 3-Phospho-D-glyceroyl phosphate. Reaction R01512 (PGK2, 139022115), as in step 7 of reaction sequence 2.
3) 3-Phospho-D-glyceroyl phosphate <=> D-Glyceraldehyde 3-phosphate. Reaction R01061 (139005045, GAPDH, 139015289, 139019957), as in step 6 of reaction sequence 2.
4) D-Glyceraldehyde 3-phosphate <=> Glycerone phosphate. Reaction R01015 (139005024, TPI1), as in step 5 of reaction sequence 2.
5) D-Glyceraldehyde 3-phosphate + Glycerone phosphate <=> D-Fructose 1,6-bisphosphate. Reaction R01068 (ALDOC, ALDOA, ALDOB), as in step 4 of reaction sequence 2.
6) D-Fructose 1,6-bisphosphate => D-Fructose 6-phosphate. D-Fructose 1,6-bisphosphate + H2O <=> D-Fructose 6-phosphate + Orthophosphate (R00762, EC 3.1.3.11). Catalysed by fructose-1,6-bisphosphatase I: FBP2 (138998801), FBP1 (138998815).
7) D-Fructose 6-phosphate + D-Glyceraldehyde 3-phosphate <=> D-Erythrose 4-phosphate + D-Xylulose 5-phosphate. Reaction R01067 (TKT, TKTL2), as in step 8 of reaction sequence 1.
8) D-Erythrose 4-phosphate + Glycerone phosphate => Sedoheptulose 1,7-bisphosphate. Sedoheptulose 1,7-bisphosphate <=> Glycerone phosphate + D-Erythrose 4-phosphate (R01829, EC 4.1.2.13). Catalysed by fructose-bisphosphate aldolase, class I: ALDOC, ALDOA, ALDOB.
9) From the product of step 7: D-Erythrose 4-phosphate + D-Fructose 6-phosphate <=> Sedoheptulose 7-phosphate + D-Glyceraldehyde 3-phosphate. Reaction R08575 (TALDO1), as in step 7 of reaction sequence 1.
10) From the product of step 8: Sedoheptulose 1,7-bisphosphate => Sedoheptulose 7-phosphate. Reaction R01845. No gene is listed for this step.
11) Sedoheptulose 7-phosphate + D-Glyceraldehyde 3-phosphate <=> D-Ribose 5-phosphate + D-Xylulose 5-phosphate. Reaction R01641 (TKT, TKTL2), as in step 6 of reaction sequence 1.
12) D-Ribose 5-phosphate <=> D-Ribulose 5-phosphate. Reaction R01056 (RPIA), as in step 5 of reaction sequence 1.
13) From the product of step 11: D-Xylulose 5-phosphate <=> D-Ribulose 5-phosphate. Reaction R01529 (RPE), as in step 4 of reaction sequence 1.
14) D-Ribulose 5-phosphate => D-Ribulose 1,5-bisphosphate. Reaction R01523. No gene is listed for this step.

Reaction sequence 8 (genes listed for only part of it)
1) D-Ribulose 1,5-bisphosphate => 2-Phosphoglycolate + 3-Phospho-D-glycerate. Reaction R03140. No gene is listed for this step.
2) 2-Phosphoglycolate => Glycolate. 2-Phosphoglycolate + H2O <=> Glycolate + Orthophosphate (R01334, EC 3.1.3.18). Catalysed by phosphoglycolate phosphatase: PGP (139009168).
3) Glycolate + Oxygen <=> Glyoxylate + Hydrogen peroxide (R00475, EC 1.1.3.15). Catalysed by (S)-2-hydroxy-acid oxidase: HAO2 (138996084), HAO1 (139014486).
4) Hydrogen peroxide => Oxygen. 2 Hydrogen peroxide <=> Oxygen + 2 H2O (R00009, EC 1.11.1.6). Catalysed by catalase: CAT (139018859).
5) From the product of step 3: Glyoxylate + L-Glutamate => 2-Oxoglutarate + Glycine. Glycine + 2-Oxoglutarate <=> Glyoxylate + L-Glutamate (R00372, EC 2.6.1.44). Catalysed by alanine-glyoxylate transaminase / (R)-3-amino-2-methylpropionate-pyruvate transaminase: AGXT2 (139008016); alanine-glyoxylate transaminase / serine-glyoxylate transaminase / serine-pyruvate transaminase: AGXT (139015162).
* Alternative to step 5: Glyoxylate => Glycine. L-Alanine + Glyoxylate <=> Pyruvate + Glycine (R00369, EC 2.6.1.44). Catalysed by alanine-glyoxylate transaminase / (R)-3-amino-2-methylpropionate-pyruvate transaminase: AGXT2; alanine-glyoxylate transaminase / serine-glyoxylate transaminase / serine-pyruvate transaminase: AGXT.
6) Glycine => L-Serine. 5,10-Methylenetetrahydrofolate + Glycine + H2O <=> Tetrahydrofolate + L-Serine (R00945, EC 2.1.2.1). Catalysed by glycine hydroxymethyltransferase: SHMT1 (138994799), SHMT2 (139006998).
7) L-Serine + Glyoxylate <=> Hydroxypyruvate + Glycine (R00588, EC 2.6.1.45). Catalysed by alanine-glyoxylate transaminase / serine-glyoxylate transaminase / serine-pyruvate transaminase: AGXT.
8) Hydroxypyruvate => D-Glycerate. Reaction R01388 or R01392. No gene is listed for this step.
9) D-Glycerate => 3-Phospho-D-glycerate. Reaction R01514. No gene is listed for this step.
10) From the product of step 7: Glycine => Ammonia. Reaction R01221 (GLDC, DLD, AMT, GCSH, 139015804), as in step 4 of reaction sequence 4.

Reaction sequence 9 (genes listed for only part of it)
1) Propanoyl-CoA => Propenoyl-CoA. Electron-transferring flavoprotein + Propanoyl-CoA <=> Reduced electron-transferring flavoprotein + Propenoyl-CoA (R04432, EC 1.3.8.1). Catalysed by butyryl-CoA dehydrogenase: ACADS (138997780). Alternatively: Propanoyl-CoA + Oxygen <=> Propenoyl-CoA + Hydrogen peroxide (R12356, EC 1.3.3.6). Catalysed by acyl-CoA oxidase: ACOX1 (138994635), ACOX3 (138998018).
2) Propenoyl-CoA => 3-Hydroxypropionyl-CoA. 3-Hydroxypropionyl-CoA <=> Propenoyl-CoA + H2O (R03045, EC 4.2.1.17). Catalysed by enoyl-CoA hydratase: ECHS1 (139021679).
3) 3-Hydroxypropionyl-CoA => 3-Hydroxypropanoate. 3-Hydroxypropanoate + CoA <=> 3-Hydroxypropionyl-CoA + H2O (R03158, EC 3.1.2.4). Catalysed by 3-hydroxyisobutyryl-CoA hydrolase: HIBCH (139014861).
4) 3-Hydroxypropanoate => 3-Oxopropanoate. Reaction R01608. No gene is listed for this step.
5) 3-Oxopropanoate => Acetyl-CoA. 3-Oxopropanoate + CoA + NAD+ <=> Acetyl-CoA + CO2 + NADH + H+ (R00705, EC 1.2.1.18, 1.2.1.27). Catalysed by malonate-semialdehyde dehydrogenase (acetylating) / methylmalonate-semialdehyde dehydrogenase: ALDH6A1 (139011274). Alternatively: 3-Oxopropanoate + CoA + NADP+ <=> Acetyl-CoA + CO2 + NADPH + H+ (R00706, EC 1.2.1.18). Catalysed by malonate-semialdehyde dehydrogenase (acetylating) / methylmalonate-semialdehyde dehydrogenase: ALDH6A1.

Reaction sequence 10 (genes listed for only part of it)
1) Phosphoenolpyruvate => Oxaloacetate. Reaction R00345. No gene is listed for this step.
2) Oxaloacetate <=> L-Aspartate. L-Aspartate + 2-Oxoglutarate <=> Oxaloacetate + L-Glutamate (R00355, EC 2.6.1.1). Catalysed by aspartate aminotransferase, cytoplasmic: GOT1L1 (139004882), GOT1 (139021828); aspartate aminotransferase, mitochondrial: GOT2 (138996739).
3) L-Aspartate <=> Oxaloacetate. Reaction R00355 (GOT1L1, GOT1, GOT2), as in step 2 of reaction sequence 10.
4) Oxaloacetate <=> (S)-Malate. Reaction R00342 (MDH1, MDH2), as in step 10 of reaction sequence 3.
5) (S)-Malate <=> Pyruvate. (S)-Malate + NAD+ <=> Pyruvate + CO2 + NADH + H+ (R00214, EC 1.1.1.38). Catalysed by malate dehydrogenase (oxaloacetate-decarboxylating): ME2 (139014211).
6) Pyruvate <=> L-Alanine. L-Alanine + 2-Oxoglutarate <=> Pyruvate + L-Glutamate (R00258, EC 2.6.1.2). Catalysed by alanine transaminase: GPT (138993356), GPT2 (138997448).
7) L-Alanine <=> Pyruvate. Reaction R00258 (GPT, GPT2), as in step 6 of reaction sequence 10.
8) Pyruvate => Phosphoenolpyruvate. Reaction R00206. No gene is listed for this step.

Further reactions
* Crotonoyl-CoA <=> (S)-3-Hydroxybutanoyl-CoA. (S)-3-Hydroxybutanoyl-CoA <=> Crotonoyl-CoA + H2O (R03026, EC 4.2.1.17). Catalysed by enoyl-CoA hydratase: ECHS1.
* Acetoacetyl-CoA <=> Acetyl-CoA. 2 Acetyl-CoA <=> CoA + Acetoacetyl-CoA (R00238, EC 2.3.1.9). Catalysed by acetyl-CoA C-acetyltransferase: ACAT2 (139012051), ACAT1 (139017492).
* (2S)-Ethylmalonyl-CoA <=> (2R)-Ethylmalonyl-CoA (R09979, EC 5.1.99.1). Catalysed by methylmalonyl-CoA/ethylmalonyl-CoA epimerase: MCEE.
* Pyruvate => Oxaloacetate. ATP + Pyruvate + HCO3- <=> ADP + Orthophosphate + Oxaloacetate (R00344, EC 6.4.1.1). Catalysed by pyruvate carboxylase: PC (139018799).
* D-Glycerate => 2-Phospho-D-glycerate. D-Glycerate + ATP <=> 2-Phospho-D-glycerate + ADP (R08572, EC 2.7.1.165). Catalysed by glycerate 2-kinase: GLYCTK (138992182).
* Acetate => Acetyl-CoA. ATP + Acetate + CoA <=> AMP + Diphosphate + Acetyl-CoA (R00235, EC 6.2.1.1). Catalysed by acetyl-CoA synthetase: ACSS1 (139013646), ACSS2 (139013832).
* Glycerone => Glycerone phosphate. ATP + Glycerone <=> ADP + Glycerone phosphate (R01011, EC 2.7.1.29). Catalysed by triose/dihydroxyacetone kinase / FAD-AMP lyase (cyclizing): TKFC (139018619).
* (S)-Malate <=> Pyruvate + CO2. (S)-Malate + NADP+ <=> Pyruvate + CO2 + NADPH + H+ (R00216, EC 1.1.1.40). Catalysed by malate dehydrogenase (oxaloacetate-decarboxylating)(NADP+): ME1 (139012360), ME3 (139017413).
* D-Ribose 5-phosphate <=> 5-Phospho-alpha-D-ribose 1-diphosphate. ATP + D-Ribose 5-phosphate <=> AMP + 5-Phospho-alpha-D-ribose 1-diphosphate (R01049, EC 2.7.6.1). Catalysed by ribose-phosphate pyrophosphokinase: 139005012.
* 2-Oxoglutarate <=> L-Glutamate. L-Glutamate + NADP+ + H2O <=> 2-Oxoglutarate + Ammonia + NADPH + H+ (R00248, EC 1.4.1.3). Catalysed by glutamate dehydrogenase (NAD(P)+): GLUD1 (139022114).
* Pyruvate => Acetyl-CoA. Pyruvate + CoA + NAD+ <=> Acetyl-CoA + CO2 + NADH + H+ (R00209, EC 1.2.1.104). Catalysed by pyruvate dehydrogenase E1 component subunit alpha: PDHA2 (139006561), 139009322; pyruvate dehydrogenase E1 component subunit beta: PDHB (138992247); dihydrolipoyl dehydrogenase: DLD; pyruvate dehydrogenase E2 component (dihydrolipoyllysine-residue acetyltransferase): DLAT (139017515).
* Butanoyl-CoA => Crotonoyl-CoA. Butanoyl-CoA + FAD <=> FADH2 + Crotonoyl-CoA (R01175, EC 1.3.3.6, 1.3.8.1). Catalysed by acyl-CoA oxidase: ACOX1, ACOX3; butyryl-CoA dehydrogenase: ACADS.
* 2-Oxoglutarate => Succinyl-CoA. 2-Oxoglutarate + CoA + NAD+ <=> Succinyl-CoA + CO2 + NADH + H+ (R08549, EC 1.2.1.105). Catalysed by 2-oxoglutarate dehydrogenase E1 component: OGDH, OGDHL; dihydrolipoyl dehydrogenase: DLD; 2-oxoglutarate dehydrogenase E2 component (dihydrolipoamide succinyltransferase): DLST.
* alpha-D-Glucose 6-phosphate <=> beta-D-Fructose 6-phosphate (R02740, EC 5.3.1.9). Catalysed by glucose-6-phosphate isomerase: GPI.
* L-Serine => Ammonia + Pyruvate. L-Serine <=> Pyruvate + Ammonia (R00220, EC 4.3.1.17, 4.3.1.19). Catalysed by L-serine/L-threonine ammonia-lyase: SDSL (138997573), SDS (138997947).
* Ammonia => Carbamoyl phosphate. 2 ATP + Ammonia + CO2 + H2O <=> 2 ADP + Orthophosphate + Carbamoyl phosphate (R00149, EC 6.3.4.16). Catalysed by carbamoyl-phosphate synthase (ammonia): CPS1 (139014979).
* D-Gluconic acid => 6-Phospho-D-gluconate. ATP + D-Gluconic acid <=> ADP + 6-Phospho-D-gluconate (R01737, EC 2.7.1.12). Catalysed by gluconokinase: IDNK (139021159).
* Formaldehyde => Formate. S-Formylglutathione + H2O <=> Formate + Glutathione (R00527, EC 3.1.2.12). Catalysed by S-formylglutathione hydrolase: ESD (139006670).
* Formaldehyde => Formate. S-(Hydroxymethyl)glutathione + NAD+ <=> S-Formylglutathione + NADH + H+ (R06983, EC 1.1.1.284). Catalysed by S-(hydroxymethyl)glutathione dehydrogenase / alcohol dehydrogenase: 138993239.

Name of this pathway: Carbon metabolism - Myotis yumanensis (Yuma myotis)
KEGG pathway myum01200
Class: Pathway map

Modules complete in this genome
* Serine biosynthesis, glycerate-3P => serine (M00020)
* Citrate cycle, first carbon oxidation, oxaloacetate => 2-oxoglutarate (M00010)
* Citrate cycle, second carbon oxidation, 2-oxoglutarate => oxaloacetate (M00011)
* Glycolysis, core module involving three-carbon compounds (M00002)
* Pentose phosphate pathway (Pentose phosphate cycle) (M00004)
* PRPP biosynthesis, ribose-5P => PRPP (M00005)
* Pentose phosphate pathway, oxidative phase, glucose-6P => ribulose-5P (M00006)
* Glycolysis (Embden-Meyerhof pathway), glucose => pyruvate (M00001)
* Pentose phosphate pathway, non-oxidative phase, fructose-6P => ribose-5P (M00007)
* Citrate cycle (TCA cycle, Krebs cycle) (M00009)
* Propanoyl-CoA metabolism, propanoyl-CoA => succinyl-CoA (M00741)
* Glycine cleavage system (M00621)
* Pyruvate oxidation, pyruvate => acetyl-CoA (M00307)
